Peptidoglycan biosynthesis in Lactobacillus acetotolerans
Subsystem of Lactobacillus acetotolerans strain UBA4875 (Tjmoutinho/Lactobacillus), a genome-scale metabolic model of Lactobacillus acetotolerans. It holds 6 reactions and 4 genes.
The model file names no subsystems; reactions are grouped by the subsystem or pathway that their identifiers have in BiGG, VMH, KEGG or MetaCyc, so a group may be only a fragment of its pathway.

1. Undecaprenyl-diphosphate phosphohydrolase, EC 3.6.1.27
   H2O + Bactoprenyl diphosphate => Phosphate + 2 H+ + Undecaprenylphosphate  (cytosol)
   Genes: 1600_._17_._peg_._1172

2. UDPMurAc(oyl-L-Ala-D-gamma-Glu-L-Lys-D-Ala-D-Ala):undecaprenyl-phosphate phospho-N-acetylmuramoyl-pentapeptide-transferase, EC 2.7.8.13
   Undecaprenylphosphate + UDPMurAc(oyl-L-Ala-D-gamma-Glu-L-Lys-D-Ala-D-Ala) <=> UMP + MurAc(oyl-L-Ala-D-gamma-Glu-L-Lys-D-Ala-D-Ala)-diphospho- undecaprenol  (cytosol)
   Genes: 1600_._17_._peg_._222

3. UDP-N-acetylmuramoyl-L-alanyl-gamma-D-glutamyl-meso-2,6-diaminopimeloyl-D-alanyl-D-alanine:undecaprenyl-phosphate phospho-N-acetylmuramoyl-pentapeptide-transferase, EC 2.7.8.13
   Undecaprenylphosphate + UDP-N-acetylmuramoyl-L-alanyl-D-glutamyl-6-carboxy-L-lysyl-D-alanyl- D-alanine <=> UMP + Undecaprenyl-diphospho-N-acetylmuramoyl-L-alanyl-D-glutamyl-meso-2-6-diaminopimeloyl-D-alanyl-D-alanine  (cytosol)
   Genes: 1600_._17_._peg_._222

4. UDP-N-acetyl-D-glucosamine:undecaprenyl-diphospho-N-acetylmuramoyl-L-alanyl-gamma-D-glutamyl-meso-2,6-diaminopimeloyl-D-alanyl-D-alanine 4-beta-N-acetylglucosaminlytransferase, EC 2.4.1.227
   UDP-N-acetylglucosamine + Undecaprenyl-diphospho-N-acetylmuramoyl-L-alanyl-D-glutamyl-meso-2-6-diaminopimeloyl-D-alanyl-D-alanine <=> UDP + Undecaprenyl-diphospho-N-acetylmuramoyl--N-acetylglucosamine-L-ala-D-glu-meso-2-6-diaminopimeloyl-D-ala-D-ala  (cytosol)
   Genes: 1600_._17_._peg_._224

5. UDP-N-acetyl-D-glucosamine:N-acetyl-alpha-D-muramyl(oyl-L-Ala-gamma-D-Glu-L-Lys-D-Ala-D-Ala)-diphosphoundecaprenol 4-beta-N-acetylglucosaminlytransferase, EC 2.4.1.227
   UDP-N-acetylglucosamine + MurAc(oyl-L-Ala-D-gamma-Glu-L-Lys-D-Ala-D-Ala)-diphospho- undecaprenol <=> UDP + Undecaprenyl-diphospho-N-acetylmuramoyl-(N-acetylglucosamine)-L-alanyl-gamma-D-glutamyl-L-lysyl-D-alanyl-D-alanine  (cytosol)
   Genes: 1600_._17_._peg_._224

6. Undecaprenyl-diphospho-N-acetylmuramoyl-(N-acetylglucosamine)-L-alanyl-gamma-D-glutamyl-L-lysyl-D-alanyl-D-alanine:ammonia ligase (ADP-forming), EC 6.3.5.-
   ATP + NH3 + Undecaprenyl-diphospho-N-acetylmuramoyl-(N-acetylglucosamine)-L-alanyl-gamma-D-glutamyl-L-lysyl-D-alanyl-D-alanine => ADP + Phosphate + H+ + Undecaprenyl-diphospho-N-acetylmuramoyl-(N-acetylglucosamine)-L-alanyl-D-isoglutaminyl-L-lysyl-D-alanyl-D-alanine  (cytosol)
   Genes: 1600_._17_._peg_._169